# Sulfur cycle - Oncorhynchus clarkii lewisi (westslope cutthroat trout)
KEGG pathway ocla01320
Organism: Oncorhynchus clarkii lewisi (westslope cutthroat trout) (Eukaryotes > Animals > Fishes > other Teleostei)
The steps and any description are KEGG's general ones. This genome's genes are matched to them by orthology.
Class: Pathway map

Reactions
Sulfate => Adenylyl sulfate. ATP + Sulfate <=> Diphosphate + Adenylyl sulfate (R00529, EC 2.7.7.4). Catalysed by 3'-phosphoadenosine 5'-phosphosulfate synthase: papss2b (139367972), 139411668, 139419064, papss1 (139419104).
Adenylyl sulfate => 3'-Phosphoadenylyl sulfate. ATP + Adenylyl sulfate <=> ADP + 3'-Phosphoadenylyl sulfate (R00509, EC 2.7.1.25). Catalysed by 3'-phosphoadenosine 5'-phosphosulfate synthase: papss2b, 139411668, 139419064, papss1.
